One subsystem of EMBL GEMs Merdibacter massiliensis Marseille P3254, a genome-scale metabolic model of Merdibacter massiliensis Marseille P3254: 12 reactions and 18 genes.
The model file names no subsystems; reactions are grouped by the subsystem or pathway that their identifiers have in BiGG, VMH, KEGG or MetaCyc, so a group may be only a fragment of its pathway.

- L-Aspartate + ATP ⇌ 4-Phospho-L-aspartate + ADP in the cytosol. Aspartate kinase (EC 2.7.2.4), encoded by WP_075876956.1 or WP_075878012.1 or WP_075878132.1.
- L-Aspartate 4-semialdehyde + Nicotinamide adenine dinucleotide phosphate + Phosphate ⇌ 4-Phospho-L-aspartate + H+ + Nicotinamide adenine dinucleotide phosphate - reduced in the cytosol. Aspartate-semialdehyde dehydrogenase (EC 1.2.1.11), encoded by WP_075878013.1.
- L-Homoserine + Nicotinamide adenine dinucleotide phosphate ⇌ L-Aspartate 4-semialdehyde + H+ + Nicotinamide adenine dinucleotide phosphate - reduced in the cytosol. Homoserine dehydrogenase (NADPH) (EC 1.1.1.3), encoded by WP_075878011.1.
- L-Aspartate 4-semialdehyde + Pyruvate → 2,3-Dihydrodipicolinate + H+ + 2 H2O in the cytosol. Dihydrodipicolinate synthase, encoded by WP_075876735.1 or WP_075877313.1 or WP_075878062.1.
- 2,3-Dihydrodipicolinate + H+ + Nicotinamide adenine dinucleotide phosphate - reduced → Nicotinamide adenine dinucleotide phosphate + 2,3,4,5-Tetrahydrodipicolinate in the cytosol. Dihydrodipicolinate reductase (NADPH) (EC 1.3.1.26), encoded by WP_075877314.1.
- H2O + Succinyl-CoA + 2,3,4,5-Tetrahydrodipicolinate → Coenzyme A + N-Succinyl-2-L-amino-6-oxoheptanedioate in the cytosol. Tetrahydrodipicolinate succinylase (EC 2.3.1.117), encoded by WP_075877315.1.
- 2-Oxoglutarate + N-Succinyl-LL-2,6-diaminoheptanedioate ⇌ L-Glutamate + N-Succinyl-2-L-amino-6-oxoheptanedioate in the cytosol. Succinyldiaminopimelate transaminase (EC 2.6.1.17), encoded by WP_075877307.1 or WP_075877345.1.
- ATP + L-Homoserine → ADP + H+ + O-Phospho-L-homoserine in the cytosol. Homoserine kinase (EC 2.7.1.39), encoded by WP_075878009.1.
- H2O + O-Phospho-L-homoserine → Phosphate + L-Threonine in the cytosol. Threonine synthase (EC 4.2.3.1), encoded by WP_075878010.1.
- H2O + N-Succinyl-LL-2,6-diaminoheptanedioate → LL-2,6-Diaminoheptanedioate + Succinate in the cytosol. Succinyl-diaminopimelate desuccinylase (EC 3.5.1.18), encoded by WP_075876362.1.
- LL-2,6-Diaminoheptanedioate ⇌ Meso-2,6-Diaminoheptanedioate in the cytosol. Diaminopimelate epimerase (EC 5.1.1.7), encoded by WP_083662704.1.
- Meso-2,6-Diaminoheptanedioate + H+ → CO2 + L-Lysine in the cytosol. Diaminopimelate decarboxylase (EC 4.1.1.20), encoded by WP_075876729.1 or WP_075877312.1.

Genes: WP_075878013.1, WP_075876956.1, WP_075878012.1, WP_075878132.1, WP_075876729.1, WP_075877312.1, WP_083662704.1, WP_075877314.1, WP_075876735.1, WP_075877313.1, WP_075878062.1, WP_075878011.1, WP_075878009.1, WP_075876362.1, WP_075877307.1, WP_075877345.1, WP_075877315.1, WP_075878010.1

Subsystem: Threonine and Lysine Metabolism